One subsystem of BiGGr 2605619_6, a genome-scale metabolic model of Escherichia coli O16:H48 (genome 2605619.6): 26 reactions and 21 genes.
The model file names no subsystems; reactions are grouped by the subsystem or pathway that their identifiers have in BiGG, VMH, KEGG or MetaCyc, so a group may be only a fragment of its pathway.

- (S)-dihydroorotate + H2O ⇌ N-carbamoyl-L-aspartate(2-) + hydron in the cytosol. dihydroorotase (EC 3.5.2.3), encoded by KBFNKLDD_02662. Rhea 24296.
- hydron + orotidine 5'-phosphate(3-) → CO2 + uridine 5'-monophosphate(2-) in the cytosol. orotidine-5'-phosphate decarboxylase (EC 4.1.1.23), encoded by KBFNKLDD_02437. Rhea 11596.
- guanosine 5'-monophosphate(2-) + 2 hydron + NADPH(4-) → IMP(2-) + NADP(3-) + ammonium in the cytosol. GMP reductase (EC 1.7.1.7), encoded by KBFNKLDD_03656. Rhea 17185.
- H2O + IMP(2-) ⇌ 5-formamido-1-(5-phospho-D-ribosyl)imidazole-4-carboxamide(2-) in the cytosol. IMP cyclohydrolase (EC 2.1.2.3, 3.5.4.10), encoded by KBFNKLDD_04167. Rhea 18445.
- (6R)-10-formyltetrahydrofolate(2-) + 5-amino-1-(5-phospho-D-ribosyl)imidazole-4-carboxamide(2-) ⇌ 5-formamido-1-(5-phospho-D-ribosyl)imidazole-4-carboxamide(2-) + (6S)-5,6,7,8-tetrahydrofolate(2-) in the cytosol. phosphoribosylaminoimidazolecarboxamide formyltransferase (EC 2.1.2.3), encoded by KBFNKLDD_04167. Rhea 22192.
- (6R)-10-formyltetrahydrofolate(2-) + N(1)-(5-phospho-beta-D-ribosyl)glycinamide(1-) ⇌ N(2)-formyl-N(1)-(5-phospho-beta-D-ribosyl)glycinamide(2-) + hydron + (6S)-5,6,7,8-tetrahydrofolate(2-) in the cytosol. phosphoribosylglycinamide formyltransferase (EC 2.1.2.2), encoded by KBFNKLDD_01208. Rhea 15053.
- ATP(4-) + N(2)-formyl-N(1)-(5-phospho-beta-D-ribosyl)glycinamide(2-) + L-glutamine + H2O → ADP(3-) + 2-formamido-N(1)-(5-O-phosphonato-beta-D-ribosyl)acetamidine + L-glutamate(1-) + hydron + phosphate in the cytosol. phosphoribosylformylglycinamidine synthase (EC 6.3.5.3), encoded by KBFNKLDD_01150. Rhea 17129.
- ATP(4-) + glycine + 5-phospho-beta-D-ribosylaminium(1-) ⇌ ADP(3-) + N(1)-(5-phospho-beta-D-ribosyl)glycinamide(1-) + hydron + phosphate in the cytosol. phosphoribosylglycinamide synthase (EC 6.3.4.13), encoded by KBFNKLDD_04168. Rhea 17453.
- ATP(4-) + formate + N(1)-(5-phospho-beta-D-ribosyl)glycinamide(1-) → ADP(3-) + N(2)-formyl-N(1)-(5-phospho-beta-D-ribosyl)glycinamide(2-) + hydron + phosphate in the cytosol. GAR transformylase-T (EC 2.1.2, 2.1.2.-), encoded by KBFNKLDD_01859. Rhea 24829.
- H2O + IMP(2-) + NAD(1-) → hydron + NADH(2-) + 5'-xanthylate(2-) in the cytosol. IMP dehydrogenase (EC 1.1.1.205), encoded by KBFNKLDD_01199. Rhea 11708.
- ATP(4-) + L-glutamine + H2O + 5'-xanthylate(2-) → adenosine 5'-monophosphate(2-) + L-glutamate(1-) + guanosine 5'-monophosphate(2-) + 2 hydron + diphosphate(3-) in the cytosol. GMP synthase (EC 6.3.5.2), encoded by KBFNKLDD_01200. Rhea 11680.
- N(6)-(1,2-dicarboxylatoethyl)-AMP(4-) ⇌ adenosine 5'-monophosphate(2-) + fumarate(2-) in the cytosol. adenylsuccinate lyase (EC 4.3.2.2), encoded by KBFNKLDD_02593. Rhea 16853.
- SAICAR(4-) ⇌ 5-amino-1-(5-phospho-D-ribosyl)imidazole-4-carboxamide(2-) + fumarate(2-) in the cytosol. adenylosuccinate lyase (EC 4.3.2.2), encoded by KBFNKLDD_02593. Rhea 23920.
- (S)-dihydroorotate + fumarate(2-) → orotate + succinate(2-) in the cytosol. Fumarate dependent DHORD (EC 1.3.98.1), no gene assigned. Rhea 30059.
- orotidine 5'-phosphate(3-) + diphosphate(3-) ⇌ orotate + 5-O-phosphonato-alpha-D-ribofuranosyl diphosphate(5-) in the cytosol. orotate phosphoribosyltransferase (EC 2.4.2.10), encoded by KBFNKLDD_00064. Rhea 10380.
- L-glutamine + H2O + 5-O-phosphonato-alpha-D-ribofuranosyl diphosphate(5-) → L-glutamate(1-) + diphosphate(3-) + 5-phospho-beta-D-ribosylaminium(1-) in the cytosol. glutamine phosphoribosyldiphosphate amidotransferase (EC 2.4.2.14), encoded by KBFNKLDD_01393. Rhea 14905.
- ATP(4-) + ammonium + 5'-xanthylate(2-) → adenosine 5'-monophosphate(2-) + guanosine 5'-monophosphate(2-) + 2 hydron + diphosphate(3-) in the cytosol. GMP synthase (EC 6.3.5.2), encoded by KBFNKLDD_01200. Rhea 18301.
- L-aspartate(1-) + GTP(4-) + IMP(2-) → N(6)-(1,2-dicarboxylatoethyl)-AMP(4-) + GDP(3-) + 2 hydron + phosphate in the cytosol. adenylosuccinate synthase (EC 6.3.4.4), encoded by KBFNKLDD_03987. Rhea 15753.
- (S)-dihydroorotate + menaquinone-8 → menaquinol-8 + orotate in the cytosol. dihydroorotic acid (menaquinone-8), encoded by KBFNKLDD_02777. Rhea 29199.
- 5-amino-1-(5-phosphonato-D-ribosyl)imidazole-4-carboxylate ⇌ 5-carboxylatoamino-1-(5-O-phosphonato-D-ribosyl)imidazole(3-) in the cytosol. phosphoribosylaminoimidazole carboxylase (mutase rxn) (EC 5.4.99.18), encoded by KBFNKLDD_03267. Rhea 13193.
- (S)-dihydroorotate + ubiquinone-8 → orotate + ubiquinol-8 in the cytosol. dihydoorotic acid dehydrogenase (quinone8), encoded by KBFNKLDD_02777. Rhea 28687.
- ATP(4-) + L-glutamine + H2O + UTP(4-) → ADP(3-) + CTP(4-) + L-glutamate(1-) + 2 hydron + phosphate in the cytosol. CTP synthase (glutamine) (EC 6.3.4.2), encoded by KBFNKLDD_00931. Rhea 26426.
- 5-amino-1-(5-phosphonato-D-ribosyl)imidazole-4-carboxylate + L-aspartate(1-) + ATP(4-) → SAICAR(4-) + ADP(3-) + hydron + phosphate in the cytosol. phosphoribosylaminoimidazolesuccinocarboxamide synthase (EC 6.3.2.6), encoded by KBFNKLDD_01233. Rhea 22628.
- D-ribofuranose 5-phosphate(2-) + uracil ⇌ H2O + pseudouridine 5'-phosphate(2-) in the cytosol. yUMP synthetase, encoded by KBFNKLDD_01544. Rhea 18337.
- ATP(4-) + pseudouridine → ADP(3-) + hydron + pseudouridine 5'-phosphate(2-) in the cytosol. pseudouridine kinase, encoded by KBFNKLDD_01543. Rhea 22448.
- N(epsilon)-(5'-guanylyl)-N(alpha)-acetyl-L-lysine methyl ester(1-) + H2O → guanosine 5'-monophosphate(2-) + N(alpha)-acetyl-L-lysine methyl ester(1+) in the cytosol. Purine Nucleoside Phorphoramidase, encoded by KBFNKLDD_02621. Rhea 33395.

Genes: KBFNKLDD_02662, KBFNKLDD_02437, KBFNKLDD_02777, KBFNKLDD_00064, KBFNKLDD_04167, KBFNKLDD_01199, KBFNKLDD_03267, KBFNKLDD_02593, KBFNKLDD_00931, KBFNKLDD_03987, KBFNKLDD_01200, KBFNKLDD_01859, KBFNKLDD_01393, KBFNKLDD_03656, KBFNKLDD_01208, KBFNKLDD_04168, KBFNKLDD_01150, KBFNKLDD_01233, KBFNKLDD_01544, KBFNKLDD_01543, KBFNKLDD_02621

Subsystem: Purine and Pyrimidine Biosynthesis